iYO844 (felipeg210303/GEMcompare): Tyrosine, Tryptophan, and Phenylalanine Metabolism
Organism: an organism or community that the file does not name
12 reactions and 15 genes.
The model file names no subsystems; reactions are grouped by the subsystem or pathway that their identifiers have in BiGG, VMH, KEGG or MetaCyc, so a group may be only a fragment of its pathway.

- anth + prpp -> ppi + pran in the cytoplasm. anthranilate phosphoribosyltransferase (EC 2.4.2.18), encoded by BG10288.
- 2dda7p -> 3dhq + pi in the cytoplasm. 3-dehydroquinate synthase (EC 4.2.3.4), encoded by BG10285.
- 2cpr5p + h -> 3ig3p + co2 + h2o in the cytoplasm. indole-3-glycerol-phosphate synthase (EC 4.1.1.48), encoded by BG11038.
- 3ig3p + ser-L -> g3p + h2o + trp-L in the cytoplasm. tryptophan synthase (indoleglycerol phosphate) (EC 4.2.1.20), encoded by BG10291 and BG10290.
- atp + skm -> adp + h + skm5p in the cytoplasm. shikimate kinase (EC 2.7.1.71), encoded by BG10457.
- pep + skm5p <-> 3psme + pi in the cytoplasm. 3-phosphoshikimate 1-carboxyvinyltransferase (EC 2.5.1.19), encoded by BG10294.
- 3psme -> chor + pi in the cytoplasm. chorismate synthase (EC 4.2.3.5), encoded by BG10284.
- chor -> pphn in the cytoplasm. chorismate mutase (EC 5.4.99.5), encoded by BG10913 or BG10286 or BG10375.
- nad + pphn -> 34hpp + co2 + nadh in the cytoplasm. prephenate dehydrogenase (EC 1.3.1.12), encoded by BG10293.
- akg + tyr-L <-> 34hpp + glu-L in the cytoplasm. tyrosine transaminase (EC 2.6.1.1, 2.6.1.5, 2.6.1.57), encoded by BG10292 or BG12602.
- akg + phe-L <-> glu-L + phpyr in the cytoplasm. phenylalanine transaminase (EC 2.6.1.1, 2.6.1.5, 2.6.1.57), encoded by BG10292 or BG12602.
- h + pphn -> co2 + h2o + phpyr in the cytoplasm. prephenate dehydratase (EC 4.2.1.51, 4.2.1.91), encoded by BG10914.

Genes: BG10288, BG10913, BG10286, BG10375, BG10284, BG10285, BG11038, BG10293, BG10914, BG10294, BG10457, BG10291, BG10290, BG10292, BG12602